# Cardiolipin Biosynthesis CL(10:0/14:1(11Z)/14:1(9Z)/30:0) (SMP0003498, PW004296)

Organism: Saccharomyces cerevisiae
Category: Metabolite Pathway / Metabolic

## Description
The biosynthesis of cardiolipin (CL) begins in the endoplasmic reticulum. Glycerone phosphate interacts with an NADPH resulting in the release of NADP and glycerol 3-phosphate. Glycerol 3-phosphate reacts with glycerol-3-phosphate O-acyltransferase resulting in the release of 1-acyl-sn-glycerol 3-phosphate (lysophosphatidic acid or LysoPA). The resulting compound reacts with an acyl-CoA via lysophosphatidate acyltransferase, resulting in the release of a phosphatidic acid (PA or 1,2-diacyl-sn-glycerol 3-phosphate). Phosphatidic acid is transported to the mitochondrial outer membrane. Once in, it gets transported into the mitochondrial inner membrane. The phosphatidic acid reacts with cytidine triphosphate through a phosphatidate cytidyltransferase resulting in the release of a CDP-diacylglycerol (CDP-DG). The resulting compound reacts with a glycerol 3-phosphate through a CDP-diacylglycerol-glycerol-3-phosphate 3-phosphatidyltransferase resulting in the release of cytidine monophosphate and phosphatidylglycerophosphate (PGP). PGP reacts with phosphatidylglycerophosphatase GEP4 resulting in the release of phosphatidylglycerol (PG). PG reacts with a CDP-DG through a cardiolipin synthase resulting in the release of CL and cytidine monophosphate. Cardiolipin remodelling begins with the removal of an acyl chain to form 1-monolysocardiolipin (1-MLCL) via the lipase Cld1p. This is followed by the enzyme Taz1p transferring an acyl chain from a phospholipid (e.g. phosphatidylcholine) to reform cardiolipin.

## Steps
1. Hydrogen Ion + Glycerone phosphate + NADPH => NADP + Glycerol 3-phosphate
2. (2E)-Hexadecenoyl-CoA + Glycerol 3-phosphate => Coenzyme A + 1-palmitoylglycerol 3-phosphate; catalysed by Glycerol-3-phosphate O-acyltransferase (GPT2, SCT1)
3. Palmityl-CoA + 1-palmitoylglycerol 3-phosphate => Coenzyme A + PA(10:0/14:1(11Z)); catalysed by oleoyl-CoA: lysophosphatidate acyltransferase (LOA1, ALE1, TGL4, SLC1, TGL5)
4. Transport: PA(10:0/14:1(11Z)) [Endoplasmic Reticulum] => PA(10:0/14:1(11Z)) [Mitochondrial Outer Membrane]; transporter: ERMES COMPLEX (MMM1, MDM12, MDM10, MDM34)
5. Transport: PA(10:0/14:1(11Z)) [Mitochondrial Outer Membrane] => PA(10:0/14:1(11Z)) [Inner Membrane]; transporter: Ups1/Mdm35p heterodimer (UPS1, MDM35)
6. Cytidine triphosphate + Hydrogen Ion + PA(10:0/14:1(11Z)) => CDP-DG(10:0/14:1(11Z)) + Pyrophosphate; catalysed by Phosphatidate cytidylyltransferase (CDS1, TAM41); EC 2.7.7.41
7. CDP-DG(10:0/14:1(11Z)) + Glycerol 3-phosphate => Cytidine monophosphate + PGP(16:0/16:0) + Hydrogen Ion; catalysed by CDP-diacylglycerol--glycerol-3-phosphate 3-phosphatidyltransferase (PGS1); EC 2.7.8.5
8. Water + PGP(16:0/16:0) => PG(16:0/16:0) + Phosphate; catalysed by Phosphatidylglycerophosphatase GEP4, mitochondrial (GEP4); EC 3.1.3.27
9. CDP-DG(14:1(9Z)/30:0) + PG(16:0/16:0) => Cytidine monophosphate + Hydrogen Ion + CL(10:0/14:1(11Z)/14:1(9Z)/30:0); catalysed by Cardiolipin synthase (CMP-forming) (CRD1); EC 2.7.8.41
10. CL(10:0/14:1(11Z)/14:1(9Z)/30:0) => CL(10:0/14:1(11Z)/14:1(9Z)/30:0) (the change is not specified)
11. CL(10:0/14:1(11Z)/14:1(9Z)/30:0) => 1-MLCL(0:0/16:0/16:0/16:0); catalysed by lipase Cldp1 (CENPK1137D_3078)
12. 1-MLCL(0:0/16:0/16:0/16:0) => 2-MLCL(16:0/16:0/16:0/0:0)
13. 2-MLCL(16:0/16:0/16:0/0:0) => 2-MLCL(16:0/16:0/16:0/0:0) (the change is not specified)
14. 2-MLCL(16:0/16:0/16:0/0:0) => CL(10:0/14:1(11Z)/14:1(9Z)/30:0); catalysed by transacylase Taz1p (CENPK1137D_1833)

## Proteins
Glycerol-3-phosphate O-acyltransferase 2 (GPT2, P36148); Glycerol-3-phosphate O-acyltransferase 1 (SCT1, P32784); acyl-CoA:lyso-phospholipid acyltransferase (ALE1, Q08548); Probable 1-acyl-sn-glycerol-3-phosphate acyltransferase (SLC1, P33333); Lipase 4 (TGL4, P36165); Lysophosphatidic acid:oleoyl-CoA acyltransferase 1 (LOA1, Q06508); Lipase 5 (TGL5, Q12043); CDP-diacylglycerol--glycerol-3-phosphate 3-phosphatidyltransferase (PGS1, P25578); Phosphatidate cytidylyltransferase, mitochondrial (TAM41, P53230); Phosphatidylglycerophosphatase GEP4, mitochondrial (GEP4, P38812); Protein UPS1, mitochondrial (UPS1, Q05776); Mitochondrial distribution and morphology protein 34 (MDM34, P53083); Phosphatidate cytidylyltransferase (CDS1, P38221); Mitochondrial distribution and morphology protein 35 (MDM35, O60200); Maintenance of mitochondrial morphology protein 1 (MMM1, P41800); Mitochondrial distribution and morphology protein 10 (MDM10, P18409); Mitochondrial distribution and morphology protein 12 (MDM12, Q92328); Cardiolipin synthase (CMP-forming) (CRD1, Q07560); lipase Cldp1 (CENPK1137D_3078, N1P9W4); transacylase Taz1p (CENPK1137D_1833, N1NWI7)

## Metabolites
(2E)-Hexadecenoyl-CoA; 1-MLCL(0:0/16:0/16:0/16:0); 1-palmitoylglycerol 3-phosphate; 2-MLCL(16:0/16:0/16:0/0:0); CDP-DG(10:0/14:1(11Z)); CDP-DG(14:1(9Z)/30:0); CL(10:0/14:1(11Z)/14:1(9Z)/30:0); Coenzyme A; Cytidine monophosphate; Cytidine triphosphate; Glycerol 3-phosphate; Glycerone phosphate; Hydrogen Ion; NADP; NADPH; PA(10:0/14:1(11Z)); PG(16:0/16:0); PGP(16:0/16:0); Palmityl-CoA; Phosphate; Pyrophosphate; Water

## References
PMID 8196651, PMID 7961476, PMID 15210723, PMID 7476212, PMID 8789261, PMID 9169874, PMID 11544256, PMID 8196765, PMID 24374639, PMID 7608137, PMID 1332308, PMID 8972579, PMID 8203164